Path2Models BMID000000141537: Arginine and proline metabolism
Organism: Penicillium chrysogenum (strain ATCC 28089 / DSM 1075 / Wisconsin 54-1255)
46 reactions and 44 genes.
The model assigns no subsystems; reactions are grouped by the KEGG pathway of their KEGG reaction, so a group may be only a fragment of its pathway. Arrows are two-way because the pipeline did not curate directions.

1. 2-(Nomega-L-arginino)succinate arginine-lyase (fumarate-forming), EC 4.3.2.1
   L-argininium(1+) + fumarate(2-) ⇌ (N(omega)-L-arginino)succinate(1-)  (intracellular)
   Genes: Pc20g06010

2. L-Citrulline:L-aspartate ligase (AMP-forming), EC 6.3.4.5
   H(+) + diphosphate(3-) + AMP + (N(omega)-L-arginino)succinate(1-) ⇌ L-citrulline zwitterion + ATP + L-aspartate(1-)  (intracellular)
   Genes: Pc12g11190

3. N-acetyl-L-citrulline amidohydrolase, EC 3.5.1.16, 3.5.1.-
   H2O + N-acetyl-L-citrullinate ⇌ L-citrulline zwitterion + acetate  (intracellular)
   Genes: Pc14g01770

4. N2-Acetyl-L-ornithine amidohydrolase, EC 3.5.1.14, 3.5.1.16
   H2O + N(2)-acetyl-L-ornithine zwitterion ⇌ L-ornithinium(1+) + acetate  (intracellular)
   Genes: Pc14g01770 or Pc22g15960

5. L-Arginine amidinohydrolase, EC 3.5.3.1
   H2O + L-argininium(1+) ⇌ L-ornithinium(1+) + urea  (intracellular)
   Genes: Pc13g09710

6. N2-Acetyl-L-ornithine:L-glutamate N-acetyltransferase, EC 2.3.1.35
   L-ornithinium(1+) + N-acetyl-L-glutamate(2-) ⇌ N(2)-acetyl-L-ornithine zwitterion + L-glutamate  (intracellular)
   Genes: Pc22g15960 or Pc14g01770

7. N2-Acetyl-L-ornithine:2-oxoglutarate aminotransferase, EC 2.6.1.11
   2-oxoglutarate + N(2)-acetyl-L-ornithine zwitterion ⇌ 2-acetamido-5-oxopentanoate + L-glutamate  (intracellular)
   Genes: Pc20g14810

8. N-acetyl-L-glutamate-5-semialdehyde:NADP+ 5-oxidoreductase (phosphrylating), EC 1.2.1.38
   H(+) + N-acetyl-L-gamma-glutamyl phosphate(3-) + NADPH ⇌ 2-acetamido-5-oxopentanoate + NADP(+) + phosphate  (intracellular)
   Genes: Pc22g23250

9. L-Glutamate:NADP+ oxidoreductase (deaminating), EC 1.4.1.13, 1.4.1.2, 1.4.1.3, 1.4.1.4
   H2O + NADP(+) + L-glutamate ⇌ H(+) + NH4(+) + 2-oxoglutarate + NADPH  (intracellular)
   Genes: Pc22g17560 or Pc22g08300 or Pc22g11310

10. L-glutamate:NAD+ oxidoreductase (deaminating), EC 1.4.1.2, 1.4.1.3, 1.4.1.4
   H2O + NAD(+) + L-glutamate ⇌ H(+) + NADH(2-) + NH4(+) + 2-oxoglutarate  (intracellular)
   Genes: Pc22g08300 or Pc22g17560 or Pc22g11310

11. L-Ornithine:2-oxo-acid aminotransferase, EC 2.6.1.13
   L-ornithinium(1+) + 2-oxoglutarate ⇌ L-glutamic 5-semialdehyde zwitterion + L-glutamate  (intracellular)
   Genes: Pc18g03600

12. L-Glutamate 5-semialdehyde:NAD+ oxidoreductase, EC 1.5.1.12
   H2O + L-glutamic 5-semialdehyde zwitterion + NAD(+) ⇌ 2 H(+) + NADH(2-) + L-glutamate  (intracellular)
   Genes: Pc12g08900 or Pc13g01370 or Pc21g19920

13. L-Glutamate:ammonia ligase (ADP-forming), EC 6.3.1.2
   H(+) + L-glutamine zwitterion + ADP + phosphate ⇌ NH4(+) + ATP + L-glutamate  (intracellular)
   Genes: Pc12g14940 or Pc20g13560 or Pc22g03070

14. (S)-1-pyrroline-5-carboxylate:NAD+ oxidoreductase, EC 1.5.1.-, 1.5.1.12
   2 H2O + (S)-1-pyrroline-5-carboxylate + NAD(+) ⇌ H(+) + NADH(2-) + L-glutamate  (intracellular)
   Genes: Pc12g08900 or Pc13g01370 or Pc21g19920

15. (S)-1-pyrroline-5-carboxylate:NADP+ oxidoreductase, EC 1.5.1.12
   2 H2O + (S)-1-pyrroline-5-carboxylate + NADP(+) ⇌ H(+) + NADPH + L-glutamate  (intracellular)
   Genes: Pc12g08900 or Pc13g01370 or Pc21g19920

16. acetyl-CoA:L-glutamate N-acetyltransferase, EC 2.1.4.1, 2.3.1.1
   H(+) + CoA + N-acetyl-L-glutamate(2-) ⇌ acetyl-CoA(4-) + L-glutamate  (intracellular)
   Genes: Pc15g00060 or Pc22g15960

17. L-erythro-4-hydroxyglutamate:2-oxoglutarate aminotransferase, EC 2.6.1.1, 2.6.1.23
   2-oxoglutarate + 4-hydroxy-L-glutamate(1-) ⇌ L-glutamate + D-4-hydroxy-2-oxoglutarate  (intracellular)
   Genes: Pc22g13130 or Pc22g19440

18. D-Aspartate:2-oxoglutarate aminotransferase, EC 2.6.1.21
   4-hydroxy-L-glutamate(1-) + oxaloacetate ⇌ D-4-hydroxy-2-oxoglutarate + D-aspartate(1-)  (intracellular)
   Genes: Pc22g13130 or Pc22g19440

19. ATP:L-glutamate 5-phosphotransferase, EC 2.7.2.11
   ATP + L-glutamate ⇌ L-gamma-glutamyl phosphate(2-) + ADP  (intracellular)
   Genes: Pc13g05350

20. L-glutamate-5-semialdehyde:NADP+ 5-oxidoreductase (phosphorylating), EC 1.2.1.41
   H(+) + L-gamma-glutamyl phosphate(2-) + NADPH ⇌ L-glutamic 5-semialdehyde zwitterion + NADP(+) + phosphate  (intracellular)
   Genes: Pc13g05550

21. L-Proline:NADP+ 5-oxidoreductase, EC 1.5.1.2
   2 H(+) + (S)-1-pyrroline-5-carboxylate + NADPH ⇌ L-proline + NADP(+)  (intracellular)
   Genes: Pc12g13680 or Pc16g08760 or Pc22g23710

22. trans-4-Hydroxy-L-proline:NADP+ 5-oxidoreductase, EC 1.5.1.12, 1.5.1.2
   H(+) + H(+) + NADPH + 1-pyrroline-3-hydroxy-5-carboxylate ⇌ NADP(+) + trans-4-hydroxy-L-proline zwitterion  (intracellular)
   Genes: Pc12g13680 or Pc16g08760 or Pc22g23710

23. L-Proline,2-oxoglutarate:oxygen oxidoreductase (4-hydroxylating), EC 1.14.11.-, 1.14.11.2, 1.14.11.29
   CO(2) + succinate(2-) + trans-4-hydroxy-L-proline zwitterion ⇌ L-proline + 2-oxoglutarate + dioxygen  (intracellular)
   Genes: Pc18g00410

24. N-Acetylputrescine:oxygen oxidoreductase(deaminating)(flavin-containing), EC 1.4.3.4
   H(+) + NH4(+) + 4-acetamidobutanal + hydrogen peroxide ⇌ H(+) + N-acetylputrescinium + H2O + dioxygen  (intracellular)
   Genes: Pc16g03430

25. L-Proline:NAD+ 5-oxidoreductase, EC 1.5.1.2, 1.5.99.8
   H(+) + H(+) + NADH(2-) + (S)-1-pyrroline-5-carboxylate ⇌ L-proline + NAD(+)  (intracellular)
   Genes: Pc12g13680 or Pc16g08760 or Pc22g23710

26. trans-4-Hydroxy-L-proline:NAD+ 5-oxidoreductase, EC 1.5.1.12, 1.5.1.2
   H(+) + H(+) + NADH(2-) + 1-pyrroline-3-hydroxy-5-carboxylate ⇌ NAD(+) + trans-4-hydroxy-L-proline zwitterion  (intracellular)
   Genes: Pc12g13680 or Pc16g08760 or Pc22g23710

27. trans-4-Hydroxy-L-proline:(acceptor) oxidoreductase, EC 1.5.-.-, 1.5.1.12, 1.5.99.8
   H(+) + FADH2 + 1-pyrroline-3-hydroxy-5-carboxylate ⇌ trans-4-hydroxy-L-proline zwitterion + FAD  (intracellular)
   Genes: Pc12g13680 or Pc16g08760 or Pc22g23710

28. L-1-Pyrroline-3-hydroxy-5-carboxylate:NAD+ oxidoreductase, EC 1.5.1.-, 1.5.1.12
   2 H2O + NAD(+) + 1-pyrroline-3-hydroxy-5-carboxylate ⇌ H(+) + NADH(2-) + 4-hydroxy-L-glutamate(1-)  (intracellular)
   Genes: Pc12g08900 or Pc13g01370 or Pc21g19920

29. L-1-Pyrroline-3-hydroxy-5-carboxylate:NADP+ oxidoreductase, EC 1.5.1.12
   2 H2O + NADP(+) + 1-pyrroline-3-hydroxy-5-carboxylate ⇌ H(+) + 4-hydroxy-L-glutamate(1-) + NADPH  (intracellular)
   Genes: Pc12g08900 or Pc13g01370 or Pc21g19920

30. L-erythro-4-Hydroxyglutamate:NAD+ oxidoreductase, EC 1.5.1.12, 1.5.99.8
   H2O + L-4-hydroxyglutamate semialdehyde + NAD(+) ⇌ 2 H(+) + NADH(2-) + 4-hydroxy-L-glutamate(1-)  (intracellular)
   Genes: Pc12g08900 or Pc13g01370 or Pc21g19920

31. 4-aminobutanal:NAD+ 1-oxidoreductase, EC 1.2.1.-, 1.2.1.19, 1.2.1.3
   H2O + 4-ammoniobutanal + NAD(+) ⇌ 2 H(+) + NADH(2-) + 4-aminobutanoate  (intracellular)
   Genes: Pc06g00180 or Pc21g22810 or Pc22g24860

32. 4-Aminobutyraldehyde:NAD+ oxidoreductase, EC 1.2.1.3
   H2O + 4-ammoniobutanal + NADP(+) ⇌ 2 H(+) + 4-aminobutanoate + NADPH  (intracellular)
   Genes: Pc06g00180 or Pc21g22810 or Pc22g24860

33. N4-Acetylaminobutanal:NAD+ oxidoreductase, EC 1.2.1.3
   2 H(+) + NADH(2-) + 4-acetamidobutanoate ⇌ 4-acetamidobutanal + H2O + NAD(+)  (intracellular)
   Genes: Pc06g00180 or Pc21g22810 or Pc22g24860

34. R00135, EC 3.4.11.5
   H2O + a peptide ⇌ L-proline + a peptide  (intracellular)
   Genes: Pc22g18620

35. L-proline:(acceptor) oxidoreductase, EC 1.5.99.8
   H(+) + AH2 + (S)-1-pyrroline-5-carboxylate ⇌ L-proline + an oxidized electron acceptor  (intracellular)
   Genes: Pc12g13680 or Pc16g08760 or Pc22g23710

36. L-Glutamine amidohydrolase, EC 1.4.1.13, 1.4.7.1, 3.5.1.2, 3.5.1.38, 4.3.3.6, 6.3.5.4, 6.3.5.5
   H2O + L-glutamine zwitterion ⇌ NH4(+) + L-glutamate  (intracellular)
   Genes: Pc12g14940 or Pc20g13560 or Pc22g03070

37. Urea amidohydrolase, EC 3.5.1.5
   2 H(+) + urea + H2O ⇌ CO(2) + 2 NH4(+)  (intracellular)
   Genes: Pc16g09230

38. S-adenosyl-L-methionine carboxy-lyase [(5-deoxy-5-adenosyl)(3-aminopropyl)methylsulfonium-forming], EC 4.1.1.50
   H(+) + S-adenosyl-L-methionine ⇌ CO(2) + S-adenosylmethioninaminium  (intracellular)
   Genes: Pc21g01250

39. S-adenosylmethioninamine:putrescine 3-aminopropyltransferase, EC 2.5.1.16
   H(+) + spermidine(3+) + 5'-S-methyl-5'-thioadenosine ⇌ putrescine + S-adenosylmethioninaminium  (intracellular)
   Genes: Pc13g12400

40. S-adenosylmethioninamine:spermidine 3-aminopropyltransferase, EC 2.5.1.16, 2.5.1.22
   H(+) + 5'-S-methyl-5'-thioadenosine + spermine(4+) ⇌ spermidine(3+) + S-adenosylmethioninaminium  (intracellular)
   Genes: Pc13g12400

41. Agmatine amidinohydrolase, EC 3.5.3.11
   H2O + agmatinium(2+) ⇌ urea + putrescine  (intracellular)
   Genes: Pc16g13170 or Pc21g06570 or Pc22g09020

42. L-ornithine carboxy-lyase (putrescine-forming), EC 4.1.1.17
   H(+) + L-ornithinium(1+) ⇌ putrescine + CO(2)  (intracellular)
   Genes: Pc13g07510 or Pc21g18390

43. 4-Guanidinobutanamide amidohydrolase, EC 3.5.1.4
   H2O + 4-guanidiniumylbutanamide(1+) ⇌ 4-guanidinobutanoic acid zwitterion + NH4(+)  (intracellular)
   Genes: Pc12g09880 or Pc12g14520 or Pc21g17090

44. Agmatine iminohydrolase, EC 3.5.3.12
   H2O + agmatinium(2+) ⇌ N-carbamoylputrescinium(1+) + NH4(+)  (intracellular)
   Genes: Pc21g18380

45. Creatinine iminohydrolase, EC 3.5.4.1, 3.5.4.21
   H(+) + creatinine + H2O ⇌ NH4(+) + N-methylhydantoin  (intracellular)
   Genes: Pc16g10090

46. ATP:N-acetyl-L-glutamate 5-phosphotransferase, EC 2.7.2.8
   ATP + N-acetyl-L-glutamate(2-) ⇌ N-acetyl-L-gamma-glutamyl phosphate(3-) + ADP  (intracellular)
   Genes: Pc22g23250

Genes: Pc16g09230, Pc12g11190, Pc20g06010, Pc22g08300, Pc22g17560, Pc22g11310, Pc12g14940, Pc20g13560, Pc22g03070, Pc12g08900, Pc13g01370, Pc21g19920, Pc13g12400, Pc21g01250, Pc13g09710, Pc15g00060, Pc22g15960, Pc22g23250, Pc20g14810, Pc14g01770, Pc18g03600, Pc12g13680, Pc16g08760, Pc22g23710, Pc22g18620, Pc18g00410, Pc22g13130, Pc22g19440, Pc12g09880, Pc12g14520, Pc21g17090, Pc16g13170, Pc21g06570, Pc22g09020, Pc21g18380, Pc13g07510, Pc21g18390, Pc13g05350, Pc13g05550, Pc06g00180, Pc21g22810, Pc22g24860, Pc16g03430, Pc16g10090